Glycolysis / Gluconeogenesis in Sphaerochaeta pleomorpha str. Grapes
Subsystem of KBase model GCF_000236685.1, a genome-scale metabolic model of Sphaerochaeta pleomorpha str. Grapes. It holds 18 reactions and 32 genes.
The model file names no subsystems; reactions are grouped by the subsystem or pathway that their identifiers have in BiGG, VMH, KEGG or MetaCyc, so a group may be only a fragment of its pathway.

1. ATP:pyruvate 2-O-phosphotransferase (rxn00148_c0), EC 2.7.1.40
   ATP + Pyruvate ⇌ ADP + Phosphoenolpyruvate + H+  (cytosol)
   Genes: SPIGRAPES_RS11175
   KEGG R00200

2. 2-phospho-D-glycerate hydro-lyase (phosphoenolpyruvate-forming) (rxn00459_c0), EC 4.2.1.11
   2-Phospho-D-glycerate ⇌ H2O + Phosphoenolpyruvate  (cytosol)
   Genes: SPIGRAPES_RS12725
   KEGG R00658

3. GTP:oxaloacetate carboxy-lyase (adding GTP;phosphoenolpyruvate-forming) (rxn00305_c0), EC 4.1.1.32
   Oxaloacetate + GTP → CO2 + GDP + Phosphoenolpyruvate  (cytosol)
   Genes: SPIGRAPES_RS11580 and SPIGRAPES_RS11115
   KEGG R00431

4. glycogen synthase (ADPGlc) (rxn08615_c0), EC 2.4.1.21
   ADPglucose + glycogen(n-1) ⇌ ADP + Glycogen  (cytosol)
   Genes: SPIGRAPES_RS15265

5. acetyl-CoA:enzyme N6-(dihydrolipoyl)lysine S-acetyltransferase (rxn01871_c0), EC 2.3.1.12
   Acetyl-CoA + Dihydrolipoamide ⇌ CoA + S-Acetyldihydrolipoamide  (cytosol)
   Genes: SPIGRAPES_RS12900
   KEGG R02569

6. 2-(alpha-Hydroxyethyl)thiamine diphosphate:lipoamide (rxn02342_c0), EC 1.2.4.1
   Lipoamide + 2-Hydroxyethyl-ThPP ⇌ TPP + S-Acetyldihydrolipoamide  (cytosol)
   Genes: SPIGRAPES_RS06585
   KEGG R03270

7. pyruvate:thiamin diphosphate acetaldehydetransferase (decarboxylating) (rxn00011_c0), EC 1.2.4.1, 2.2.1.6, 4.1.1.1
   Pyruvate + TPP + H+ → CO2 + 2-Hydroxyethyl-ThPP  (cytosol)
   Genes: (SPIGRAPES_RS05160 and SPIGRAPES_RS05120) or SPIGRAPES_RS06585
   KEGG R00014

8. 2-Phospho-D-glycerate 2,3-phosphomutase (rxn01106_c0), EC 5.4.2.1, 5.4.2.11, 5.4.2.12
   2-Phospho-D-glycerate ⇌ 3-Phosphoglycerate  (cytosol)
   Genes: SPIGRAPES_RS11495 or SPIGRAPES_RS09445
   KEGG R01518

9. ATP:3-phospho-D-glycerate 1-phosphotransferase (rxn01100_c0), EC 2.7.2.3
   ATP + 3-Phosphoglycerate ⇌ ADP + 1,3-Bisphospho-D-glycerate  (cytosol)
   Genes: SPIGRAPES_RS01775 and SPIGRAPES_RS15580
   KEGG R01512

10. D-Glyceraldehyde-3-phosphate:NAD+ oxidoreductase(phosphorylating) (rxn00781_c0), EC 1.2.1.12, 1.2.1.59
   NAD + Phosphate + Glyceraldehyde3-phosphate ⇌ NADH + H+ + 1,3-Bisphospho-D-glycerate  (cytosol)
   Genes: SPIGRAPES_RS15585 or SPIGRAPES_RS01770
   KEGG R01061

11. D-Glyceraldehyde-3-phosphate:NADP+ oxidoreductase(phosphorylating) (rxn00782_c0), EC 1.2.1.13, 1.2.1.59
   NADPH + H+ + 1,3-Bisphospho-D-glycerate → NADP + Phosphate + Glyceraldehyde3-phosphate  (cytosol)
   Genes: SPIGRAPES_RS15585
   KEGG R01063

12. D-glyceraldehyde-3-phosphate aldose-ketose-isomerase (rxn00747_c0), EC 5.3.1.1
   Glyceraldehyde3-phosphate ⇌ Glycerone-phosphate  (cytosol)
   Genes: SPIGRAPES_RS01780
   KEGG R01015

13. Ethanol:NAD+ oxidoreductase (rxn00543_c0), EC 1.1.1.1, 1.1.1.71
   NAD + Ethanol ⇌ NADH + H+ + Acetaldehyde  (cytosol)
   Genes: SPIGRAPES_RS07735 and SPIGRAPES_RS12580 and SPIGRAPES_RS07305 and SPIGRAPES_RS05095 and SPIGRAPES_RS07885 and SPIGRAPES_RS07160 and SPIGRAPES_RS07060 and SPIGRAPES_RS11860 and SPIGRAPES_RS11675
   KEGG R00754

14. Acetaldehyde:NAD+ oxidoreductase (rxn00506_c0), EC 1.2.1.3, 1.2.1.5
   H2O + NAD + Acetaldehyde → NADH + Acetate + 2 H+  (cytosol)
   Genes: SPIGRAPES_RS03055
   KEGG R00710

15. alpha-D-Glucose 6-phosphate ketol-isomerase (rxn01977_c0), EC 5.1.3.15, 5.3.1.9
   D-glucose-6-phosphate ⇌ beta-D-Glucose 6-phosphate  (cytosol)
   Genes: SPIGRAPES_RS10335
   KEGG R02739

16. beta-D-Glucose 6-phosphate ketol-isomerase (rxn02380_c0), EC 5.3.1.9
   beta-D-Glucose 6-phosphate ⇌ D-fructose-6-phosphate  (cytosol)
   Genes: SPIGRAPES_RS10335
   KEGG R03321

17. ATP:beta-D-glucose 6-phosphotransferase (rxn01169_c0), EC 2.7.1.1, 2.7.1.2
   ATP + beta-D-Glucose ⇌ ADP + H+ + beta-D-Glucose 6-phosphate  (cytosol)
   Genes: (SPIGRAPES_RS07925 and SPIGRAPES_RS08705) or SPIGRAPES_RS13710
   KEGG R01600

18. D-glucose 1-epimerase (rxn01171_c0), EC 5.1.3.3
   D-Glucose ⇌ beta-D-Glucose  (cytosol)
   Genes: SPIGRAPES_RS15040 and SPIGRAPES_RS16635
   KEGG R01602

Genes: SPIGRAPES_RS06585, SPIGRAPES_RS11175, SPIGRAPES_RS15585, SPIGRAPES_RS01770, SPIGRAPES_RS03055, SPIGRAPES_RS11580, SPIGRAPES_RS11115, SPIGRAPES_RS10335, SPIGRAPES_RS01780, SPIGRAPES_RS15265, SPIGRAPES_RS12900, SPIGRAPES_RS07925, SPIGRAPES_RS08705, SPIGRAPES_RS13710, SPIGRAPES_RS01775, SPIGRAPES_RS15580, SPIGRAPES_RS11495, SPIGRAPES_RS09445, SPIGRAPES_RS07735, SPIGRAPES_RS12580, SPIGRAPES_RS07305, SPIGRAPES_RS05095, SPIGRAPES_RS07885, SPIGRAPES_RS07160, SPIGRAPES_RS07060, SPIGRAPES_RS11860, SPIGRAPES_RS11675, SPIGRAPES_RS05160, SPIGRAPES_RS05120, SPIGRAPES_RS12725, SPIGRAPES_RS15040, SPIGRAPES_RS16635